One subsystem of KBase model GCF_000159155.2, a genome-scale metabolic model of Gardnerella vaginalis ATCC 14019: 3 reactions and 2 genes.
The model file names no subsystems; reactions are grouped by the subsystem or pathway that their identifiers have in BiGG, VMH, KEGG or MetaCyc, so a group may be only a fragment of its pathway.

1. thiazole phosphate synthesis
   ATP + L-Tyrosine + L-Cysteine + 1-deoxy-D-xylulose5-phosphate -> H2O + CO2 + PPi + AMP + L-Alanine + 2 H+ + 4-Methyl-5--2-phosphoethyl-thiazole + 4-Hydroxy-benzylalcohol  (cytosol)
   Genes: HMPREF0421_20255 and HMPREF0421_20256

2. S-adenosylmethione:2-demethylmenaquinone methyltransferase
   S-Adenosyl-L-methionine + 2-Demethylmenaquinone 8 -> S-Adenosyl-homocysteine + H+ + Menaquinone 8  (cytosol)

3. 4-amino-2-methyl-5-phosphomethylpyrimidine synthetase
   H2O + NAD + AIR -> NADH + 2 Formate + 4 H+ + 4-Amino-5-phosphomethyl-2-methylpyrimidine  (cytosol)

Subsystem: Cofactor and Prosthetic Group Biosynthesis